Inorganic Ion Transport and Metabolism in Halobacteriovorax marinus SJ
Subsystem of KBase model GCF_000210915.2, a genome-scale metabolic model of Halobacteriovorax marinus SJ. It holds 7 reactions and 9 genes.
The model file names no subsystems; reactions are grouped by the subsystem or pathway that their identifiers have in BiGG, VMH, KEGG or MetaCyc, so a group may be only a fragment of its pathway.

1. Cadmium-translocating P-type ATPase, EC 3.6.3.3, 3.6.3.46, 3.A.3.-.-
   H2O [cytosol] + ATP [cytosol] + Cd2+ [cytosol] => ADP [cytosol] + Phosphate [cytosol] + H+ [cytosol] + Cd2+ [extracellular space]
   Genes: BMS_RS04585

2. iron (II) transport via ABC system
   H2O [cytosol] + ATP [cytosol] + Fe2+ [extracellular space] => ADP [cytosol] + Phosphate [cytosol] + H+ [cytosol] + Fe2+ [cytosol]
   Genes: BMS_RS01335

3. phosphate-transporting ATPase, EC 3.6.3.27, 3.A.1.7.-, 7.3.2.1
   H2O [cytosol] + ATP [cytosol] + Phosphate [extracellular space] <=> ADP [cytosol] + 2 Phosphate [cytosol] + H+ [cytosol]
   Genes: BMS_RS11335 and BMS_RS11320 and BMS_RS11325 and BMS_RS11330

4. zinc transport via ABC system, EC 3.A.1.15.-, 7.2.2.s
   H2O [cytosol] + ATP [cytosol] + Zn2+ [extracellular space] => ADP [cytosol] + Phosphate [cytosol] + Zn2+ [cytosol] + H+ [cytosol]
   Genes: BMS_RS04405 and BMS_RS04415 and BMS_RS04410

5. ATP phosphohydrolase (ferric-ion-transporting), EC 3.6.3.30, 7.2.2.e
   H2O [cytosol] + ATP [cytosol] + fe3 [extracellular space] => ADP [cytosol] + Phosphate [cytosol] + H+ [cytosol] + fe3 [cytosol]

6. Mercury (Hg+2) ABC transporter
   H2O [cytosol] + ATP [cytosol] + Hg2+ [cytosol] => ADP [cytosol] + Phosphate [cytosol] + H+ [cytosol] + Hg2+ [extracellular space]
   Genes: BMS_RS04585

7. Hydrogen sulfide oxidation
   Sulfate + H+ => 2 O2 + H2S  (cytosol)

Genes: BMS_RS04585, BMS_RS01335, BMS_RS11335, BMS_RS11320, BMS_RS11325, BMS_RS11330, BMS_RS04405, BMS_RS04415, BMS_RS04410